Lipopolysaccharide Biosynthesis / Recycling in Magnetospirillum gryphiswaldense MSR-1 v2
Subsystem of KBase model GCF_000513295.1, a genome-scale metabolic model of Magnetospirillum gryphiswaldense MSR-1 v2. It holds 10 reactions.
The model file names no subsystems; reactions are grouped by the subsystem or pathway that their identifiers have in BiGG, VMH, KEGG or MetaCyc, so a group may be only a fragment of its pathway.

reaction | equation | compartment | EC | gene rule | PMID
LPS heptose kinase I (LPS core synthesis) | ATP + heptosyl-heptosyl-kdo2-lipidA => ADP + 4 H+ + phospho-heptosyl-heptosyl-kdo2-lipidA | cytosol | - | - | -
heptosyltransferase III (LPS core synthesis) | ADP-L-glycero-D-manno-heptose + phospho-heptosyl-heptosyl-kdo2-lipidA => ADP + heptosyl-phospho-heptosyl-heptosyl-kdo2-lipidA | cytosol | - | - | -
LPS heptose kinase II (LPS core synthesis) | ATP + heptosyl-phospho-heptosyl-heptosyl-kdo2-lipidA => ADP + H+ + phospho-heptosyl-phospho-heptosyl-heptosyl-kdo2-lipidA | cytosol | - | - | -
3-deoxy-D-manno-octulosonic acid transferase III (LPS core biosynthesis) | CMP-KDO + phospho-heptosyl-phospho-heptosyl-heptosyl-kdo2-lipidA => CMP + H+ + kdo-phospho-heptosyl-phospho-heptosyl-heptosyl-kdo2-lipidA | cytosol | - | - | -
rhamnosyltransferase I (LPS core biosynthesis) | 4 H+ + dTDP-rhamnose + kdo-phospho-heptosyl-phospho-heptosyl-heptosyl-kdo2-lipidA => dTDP + inner core oligosaccharide lipid A | cytosol | - | - | -
glucosyltransferase I (LPS core synthesis) | UDP-glucose + inner core oligosaccharide lipid A => UDP + 4 H+ + glucosyl-inner core oligosaccharide lipid A | cytosol | - | - | -
galactosyltransferase I (LPS core synthesis) | UDP-glucose + glucosyl-inner core oligosaccharide lipid A => UDP + galactosyl-glucosyl-inner core oligosaccharide lipid A | cytosol | - | - | -
glucosyltransferase II (LPS core synthesis) | UDP-glucose + galactosyl-glucosyl-inner core oligosaccharide lipid A => UDP + glucosyl-galactosyl-glucosyl-inner core oligosaccharide lipid A | cytosol | - | - | -
glucosyltransferase III (LPS core synthesis) | UDP-glucose + glucosyl-galactosyl-glucosyl-inner core oligosaccharide lipid A => UDP + glucosyl-glucosyl-galactosyl-glucosyl-inner core oligosaccharide lipid A | cytosol | - | - | -
heptosyltransferase IV (LPS core synthesis) | ADP-L-glycero-D-manno-heptose + glucosyl-glucosyl-galactosyl-glucosyl-inner core oligosaccharide lipid A => ADP + core oligosaccharide lipid A | cytosol | - | - | -